One subsystem of EMBL GEMs Ruminococcus albus 7 DSM 20455, a genome-scale metabolic model of Ruminococcus albus 7 DSM 20455: 8 reactions and 5 genes.
The model file names no subsystems; reactions are grouped by the subsystem or pathway that their identifiers have in BiGG, VMH, KEGG or MetaCyc, so a group may be only a fragment of its pathway.

1. Fumarase, EC 4.2.1.2
   Fumarate + H2O <-> L-Malate  (cytosol)
   Genes: WP_013497099.1 and WP_013499632.1

2. Succinyl-CoA synthetase (ADP-forming), EC 6.2.1.5
   ATP + CoA + Succinate <-> ADP + Phosphate + Succinyl-CoA  (cytosol)

3. ATP-Citrate lyase, EC 4.1.3.6
   ATP + Citrate + CoA -> Acetyl-CoA + ADP + Oxaloacetate + Phosphate  (cytosol)

4. Citrate synthase, EC 2.3.3.3
   Acetyl-CoA + H2O + Oxaloacetate -> Citrate + CoA + H+  (cytosol)
   Genes: WP_013497301.1

5. Aconitase, EC 4.2.1.3
   Citrate <-> Isocitrate  (cytosol)
   Genes: WP_013499683.1

6. Aconitase (half-reaction B, Isocitrate hydro-lyase), EC 4.2.1.3
   Cis-Aconitate + H2O <-> Isocitrate  (cytosol)
   Genes: WP_013499683.1

7. Isocitrate dehydrogenase (NADP), EC 1.1.1.42
   Isocitrate + NADP+ <-> 2-Oxoglutarate + CO2 + NADPH  (cytosol)
   Genes: WP_013499688.1

8. Aconitase (half-reaction A, Citrate hydro-lyase), EC 4.2.1.3
   Citrate <-> Cis-Aconitate + H2O  (cytosol)
   Genes: WP_013499683.1

Subsystem: Citric Acid Cycle